Pathway: D-Amino acid metabolism - Tardiphaga sp. vice154
KEGG pathway tarv00470
Organism: Tardiphaga sp. vice154 (Prokaryotes > Bacteria > Alphaproteobacteria > Tardiphaga)
The steps and any description are KEGG's general ones. This genome's genes are matched to them by orthology.
Only part of this genome's gene assignments is listed here.
Class: Metabolism > Metabolism of other amino acids

[Reactions]
* L-Alanine <=> D-Alanine (R00401, EC 5.1.1.1). Catalysed by alanine racemase: alr (FIU28_13115).
* D-Glutamine => D-Glutamate. D-Glutamine + H2O <=> D-Glutamate + Ammonia (R01579, EC 3.5.1.2). Catalysed by phosphoribosylformylglycinamidine synthase subunit PurQ / glutaminase: purQ (FIU28_10280).
* L-Glutamate <=> D-Glutamate (R00260, EC 5.1.1.3). Catalysed by glutamate racemase: FIU28_10390.
* LL-2,6-Diaminoheptanedioate <=> meso-2,6-Diaminoheptanedioate (R02735, EC 5.1.1.7). Catalysed by diaminopimelate epimerase: FIU28_02015.
* meso-2,6-Diaminoheptanedioate => L-Lysine. meso-2,6-Diaminoheptanedioate <=> L-Lysine + CO2 (R00451, EC 4.1.1.20). Catalysed by diaminopimelate decarboxylase: lysA (FIU28_03910).
